Nicotinate and nicotinamide metabolism in Desulfolucanica intricata
Subsystem of 1285191.0 (lanl/friendlyNets), a genome-scale metabolic model of Desulfolucanica intricata. It holds 14 reactions and 12 genes.
The model file names no subsystems; reactions are grouped by the subsystem or pathway that their identifiers have in BiGG, VMH, KEGG or MetaCyc, so a group may be only a fragment of its pathway.

1. Nicotinamide ribonucleotide phosphohydrolase (rxn01670_c0), EC 3.1.3.5
   Nicotinamide ribonucleotide + H2O → N-Ribosylnicotinamide + Phosphate  (cytosol)
   Genes: WP_066635674.1

2. Nicotinamide-D-ribonucleotide amidohydrolase (rxn01669_c0), EC 3.5.1.42
   H2O + Nicotinamide ribonucleotide ⇌ NH3 + Nicotinate ribonucleotide  (cytosol)
   Genes: WP_066640253.1 or WP_066635412.1

3. Nicotinate D-ribonucleotide phosphohydrolase (rxn02400_c0), EC 3.1.3.5
   Nicotinate ribonucleotide + H2O → Nicotinate D-ribonucleoside + Phosphate  (cytosol)
   Genes: WP_082788921.1 or WP_066635674.1

4. ATP:nicotinamide-nucleotide adenylyltransferase (rxn02155_c0), EC 2.7.7.1, 2.7.7.18
   ATP + Nicotinate ribonucleotide ⇌ Deamido-NAD + PPi  (cytosol)
   Genes: WP_066636402.1

5. deamido-NAD+:ammonia ligase (AMP-forming) (rxn00138_c0), EC 6.3.1.5, 6.3.5.1
   ATP + NH3 + Deamido-NAD → NAD + PPi + AMP + 2 H+  (cytosol)
   Genes: WP_066635146.1

6. Nicotinate D-ribonucleotide:diphosphate phosphoribosyltransferase (rxn01265_c0), EC 2.4.2.11
   PPi + Nicotinate ribonucleotide ⇌ PRPP + Niacin  (cytosol)
   Genes: WP_238455609.1

7. Nicotinate-nucleotide:pyrophosphate phosphoribosyltransferase (carboxylating) (rxn02402_c0), EC 2.4.2.19
   H+ + PRPP + Quinolinate → CO2 + PPi + Nicotinate ribonucleotide  (cytosol)
   Genes: WP_066637721.1

8. nicotinic acid mononucleotide pyrophosphorylase (rxn08981_c0), EC 2.4.2.11, 6.3.4.21
   H2O + ATP + PRPP + Niacin → ADP + Phosphate + PPi + H+ + Nicotinate ribonucleotide  (cytosol)
   Genes: WP_238455609.1

9. Nicotinamide amidohydrolase (rxn00938_c0), EC 3.5.1.19, 3.5.1.4
   Nicotinamide + H2O → Niacin + NH3  (cytosol)
   Genes: WP_066639535.1

10. ATP:nicotinamide-nucleotide adenylyltransferase (rxn00105_c0), EC 2.7.7.1, 2.7.7.18
   ATP + Nicotinamide ribonucleotide → NAD + PPi  (cytosol)
   Genes: WP_066636402.1

11. ATP:NAD+ 2'-phosphotransferase (rxn00077_c0), EC 2.7.1.23
   ATP + NAD → NADP + ADP + H+  (cytosol)
   Genes: WP_066637544.1

12. L-aspartate:oxygen oxidoreductase (rxn00338_c0), EC 1.4.3.16
   O2 + L-Aspartate → H2O2 + H+ + Iminoaspartate  (cytosol)
   Genes: WP_066637710.1

13. glycerone phosphate:iminosuccinate alkyltransferase (cyclizing) (rxn02988_c0), EC 2.5.1.72
   Glycerone-phosphate + Iminoaspartate → Quinolinate + 2 H2O + Phosphate  (cytosol)
   Genes: WP_066637724.1

14. L-aspartate:NADP+ oxidoreductase (deaminating) (rxn05117_c0), EC 1.4.1.21
   NADP + L-Aspartate → NADPH + 2 H+ + Iminoaspartate  (cytosol)